A KEGG organism pathway
Organism: Escherichia coli O157:H7 Xuzhou21 (EHEC) (Prokaryotes > Bacteria > Enterobacteria > Escherichia)
Derived from the reference map by orthology, which does not show that the pathway is active here.

[Reactions]
L-Leucine <=> 4-Methyl-2-oxopentanoate. L-Leucine + 2-Oxoglutarate <=> 4-Methyl-2-oxopentanoate + L-Glutamate (R01090, EC 2.6.1.42). Catalysed by branched-chain amino acid aminotransferase: CDCO157_4440.
Enzyme N6-(dihydrolipoyl)lysine => Enzyme N6-(lipoyl)lysine. Enzyme N6-(dihydrolipoyl)lysine + NAD+ <=> Enzyme N6-(lipoyl)lysine + NADH + H+ (R07618, EC 1.8.1.4). Catalysed by dihydrolipoyl dehydrogenase: lpdA (CDCO157_0118).
(R)-Methylmalonyl-CoA <=> Succinyl-CoA (R00833, EC 5.4.99.2). Catalysed by methylmalonyl-CoA mutase: CDCO157_3540.
2-Methylbut-2-enoyl-CoA => (2S,3S)-3-Hydroxy-2-methylbutanoyl-CoA. (2S,3S)-3-Hydroxy-2-methylbutanoyl-CoA <=> 2-Methylbut-2-enoyl-CoA + H2O (R04204, EC 4.2.1.17). Catalysed by 3-hydroxyacyl-CoA dehydrogenase / enoyl-CoA hydratase / 3-hydroxybutyryl-CoA epimerase: fadJ (CDCO157_2989); 3-hydroxyacyl-CoA dehydrogenase / enoyl-CoA hydratase / 3-hydroxybutyryl-CoA epimerase / enoyl-CoA isomerase: fadB (CDCO157_4512).
(2S,3S)-3-Hydroxy-2-methylbutanoyl-CoA <=> 2-Methylacetoacetyl-CoA. (2S,3S)-3-Hydroxy-2-methylbutanoyl-CoA + NAD+ <=> 2-Methylacetoacetyl-CoA + NADH + H+ (R04203, EC 1.1.1.35). Catalysed by 3-hydroxyacyl-CoA dehydrogenase / enoyl-CoA hydratase / 3-hydroxybutyryl-CoA epimerase: fadJ; 3-hydroxyacyl-CoA dehydrogenase / enoyl-CoA hydratase / 3-hydroxybutyryl-CoA epimerase / enoyl-CoA isomerase: fadB.
2-Methylacetoacetyl-CoA => Propanoyl-CoA + Acetyl-CoA. Propanoyl-CoA + Acetyl-CoA <=> CoA + 2-Methylacetoacetyl-CoA (R00927, EC 2.3.1.16). Catalysed by acetyl-CoA acyltransferase: fadI (CDCO157_2990), fadA (CDCO157_4511).
Acetyl-CoA <=> Acetoacetyl-CoA. 2 Acetyl-CoA <=> CoA + Acetoacetyl-CoA (R00238, EC 2.3.1.16, 2.3.1.9). Catalysed by acetyl-CoA C-acetyltransferase: CDCO157_3456; acetyl-CoA acyltransferase: fadI, fadA.
2-Methylprop-2-enoyl-CoA => (S)-3-Hydroxyisobutyryl-CoA. 2-Methylprop-2-enoyl-CoA + H2O <=> (S)-3-Hydroxyisobutyryl-CoA (R04224, EC 4.2.1.17). Catalysed by 3-hydroxyacyl-CoA dehydrogenase / enoyl-CoA hydratase / 3-hydroxybutyryl-CoA epimerase: fadJ; 3-hydroxyacyl-CoA dehydrogenase / enoyl-CoA hydratase / 3-hydroxybutyryl-CoA epimerase / enoyl-CoA isomerase: fadB.
3-Methylcrotonyl-CoA <=> 3-Hydroxyisovaleryl-CoA. 3-Hydroxyisovaleryl-CoA <=> 3-Methylcrotonyl-CoA + H2O (R04137, EC 4.2.1.17). Catalysed by 3-hydroxyacyl-CoA dehydrogenase / enoyl-CoA hydratase / 3-hydroxybutyryl-CoA epimerase: fadJ; 3-hydroxyacyl-CoA dehydrogenase / enoyl-CoA hydratase / 3-hydroxybutyryl-CoA epimerase / enoyl-CoA isomerase: fadB.
L-Valine <=> 3-Methyl-2-oxobutanoic acid. L-Valine + 2-Oxoglutarate <=> 3-Methyl-2-oxobutanoic acid + L-Glutamate (R01214, EC 2.6.1.42). Catalysed by branched-chain amino acid aminotransferase: CDCO157_4440.
L-Isoleucine <=> (S)-3-Methyl-2-oxopentanoic acid. L-Isoleucine + 2-Oxoglutarate <=> (S)-3-Methyl-2-oxopentanoic acid + L-Glutamate (R02199, EC 2.6.1.42). Catalysed by branched-chain amino acid aminotransferase: CDCO157_4440.
L-3-Aminoisobutanoate <=> (S)-Methylmalonate semialdehyde. L-3-Aminoisobutanoate + 2-Oxoglutarate <=> (S)-Methylmalonate semialdehyde + L-Glutamate (R04188, EC 2.6.1.22). Catalysed by 4-aminobutyrate aminotransferase / (S)-3-amino-2-methylpropionate transaminase / 5-aminovalerate transaminase: CDCO157_3284.

The pathway described above: Valine, leucine and isoleucine degradation - Escherichia coli O157:H7 Xuzhou21 (EHEC)
KEGG pathway elx00280
Class: Metabolism > Amino acid metabolism
